A KEGG organism pathway
Organism: Prochlorococcus marinus subsp. pastoris CCMP1986 (Prokaryotes > Bacteria > Cyanobacteriota > Prochlorococcus)
Genes are placed on KEGG's reference pathway by orthology. The organism may not use every step.

[Reactions]
  Oxaloacetate + Propanoyl-CoA <=> 2-Methylcitrate. 2-Methylcitrate + CoA <=> Propanoyl-CoA + Oxaloacetate + H2O (R00931, EC 2.3.3.5). Catalysed by 2-methylcitrate synthase: gltA (PMM0161).
  (Z)-But-2-ene-1,2,3-tricarboxylate <=> (2S,3R)-3-Hydroxybutane-1,2,3-tricarboxylate. (2S,3R)-3-Hydroxybutane-1,2,3-tricarboxylate <=> (Z)-But-2-ene-1,2,3-tricarboxylate + H2O (R04425, EC 4.2.1.99). Catalysed by aconitate hydratase 2 / 2-methylisocitrate dehydratase: acnB (PMM1700).
  Propanoyl-CoA <=> Propionyladenylate. Propionyladenylate + CoA <=> AMP + Propanoyl-CoA (R00926, EC 6.2.1.1). Catalysed by acetyl-CoA synthetase: acs (PMM0619).
  Propionyladenylate <=> Propanoate. ATP + Propanoate <=> Diphosphate + Propionyladenylate (R01354, EC 6.2.1.1). Catalysed by acetyl-CoA synthetase: acs.
  Enzyme N6-(dihydrolipoyl)lysine => Enzyme N6-(lipoyl)lysine. Enzyme N6-(dihydrolipoyl)lysine + NAD+ <=> Enzyme N6-(lipoyl)lysine + NADH + H+ (R07618, EC 1.8.1.4). Catalysed by dihydrolipoyl dehydrogenase: lpdA (PMM1298).
  Acetyl-CoA => Malonyl-CoA. ATP + Acetyl-CoA + HCO3- <=> ADP + Orthophosphate + Malonyl-CoA (R00742, EC 6.4.1.2). Catalysed by acetyl-CoA carboxylase, biotin carboxylase subunit: accC (PMM0060); acetyl-CoA carboxylase carboxyl transferase subunit alpha: accA (PMM0534); acetyl-CoA carboxylase carboxyl transferase subunit beta: accD (PMM0784); acetyl-CoA carboxylase biotin carboxyl carrier protein: accB (PMM0027).

This pathway is Propanoate metabolism - Prochlorococcus marinus subsp. pastoris CCMP1986.
KEGG pathway pmm00640
Class: Metabolism > Carbohydrate metabolism
